One subsystem of Path2Models BMID000000141673, a genome-scale metabolic model of Brucella abortus A13334: 15 reactions and 18 genes.
The model assigns no subsystems; reactions are grouped by the KEGG pathway of their KEGG reaction, so a group may be only a fragment of its pathway. Arrows are two-way because the pipeline did not curate directions.

- H(+) + AMP + Holo-[carboxylase] <-> biotinyl-5'-AMP + Apo-[carboxylase] in the intracellular. Biotinyl-5'-AMP:apo-[carboxylase] ligase (AMP-forming) (EC 6.3.4.10, 6.3.4.11, 6.3.4.15, 6.3.4.9), encoded by BAA13334_I02668. KEGG R05145.
- H(+) + ATP + biotin <-> diphosphate(3-) + biotinyl-5'-AMP in the intracellular. biotin:CoA ligase (AMP-forming) (EC 6.2.1.11, 6.3.4.10, 6.3.4.11, 6.3.4.15, 6.3.4.9), encoded by BAA13334_I02668. KEGG R01074.
- 2 H(+) + dethiobiotin(1-) + 2 S-adenosyl-L-methionine + 2 e(-) + a sulfur acceptor <-> biotin + 2 5'-deoxyadenosine + 2 L-methionine zwitterion in the intracellular. dethiobiotin:sulfur sulfurtransferase (EC 2.8.1.6), encoded by BAA13334_II01385. KEGG R01078.
- 3 H(+) + dethiobiotin(1-) + ADP + phosphate <-> 7,8-diaminononanoate cation + CO(2) + ATP in the intracellular. 7,8-Diaminononanoate:carbon-dioxide cyclo-ligase (EC 6.3.3.3), encoded by BAA13334_II01389. KEGG R03182.
- H(+) + L-alanine zwitterion + pimeloyl-CoA(5-) <-> 8-amino-7-oxononanoic acid zwitterion + CoA + CO(2) in the intracellular. 6-Carboxyhexanoyl-CoA:L-alanine C-carboxyhexanoyltransferase (decarboxylating) (EC 2.3.1.47), encoded by BAA13334_II01387. KEGG R03210.
- 8-amino-7-oxononanoic acid zwitterion + S-adenosyl-L-methionine <-> 7,8-diaminononanoate cation + S-adenosyl-4-methylthio-2-oxobutanoate in the intracellular. S-Adenosyl-L-methionine:8-amino-7-oxononanoate aminotransferase (EC 2.6.1.62), encoded by BAA13334_II01391. KEGG R03231.
- 8-amino-7-oxononanoic acid zwitterion + CO(2) + holo-[acyl-carrier protein] <-> Pimelyl-[acyl-carrier protein] + L-alanine zwitterion in the intracellular. RXN-11484.c (EC 2.3.1.47), encoded by BAA13334_II01387. KEGG R10124.
- CO(2) + holo-[acyl-carrier protein] + 3-Ketopimeloyl-[acp] methyl ester <-> carboxyacetyl-[acyl-carrier protein] + Glutaryl-[acp] methyl ester in the intracellular. glutaryl-[acp]-methyl-ester:malonyl-[acyl-carrier protein] C-acyltransferase (decarboxylating) (EC 2.3.1.179, 2.3.1.41), encoded by BAA13334_I00497 or BAA13334_I02601 or BAA13334_I02603 or BAA13334_I03190. KEGG R10119.
- H(+) + NADPH + Enoylglutaryl-[acp] methyl ester <-> NADP(+) + Glutaryl-[acp] methyl ester in the intracellular. glutaryl-[acp]-methyl-ester:NADP+ oxidoreductase (EC 1.3.1.10), encoded by BAA13334_I00498 or BAA13334_I03256. KEGG R10118.
- H(+) + NADPH + 3-Ketoglutaryl-[acp] methyl ester <-> NADP(+) + 3-Hydroxyglutaryl-[acp] methyl ester in the intracellular. 3-hydroxyglutaryl-[acp]-methyl-ester:NADP+ oxidoreductase (EC 1.1.1.100), encoded by BAA13334_I00734 or BAA13334_I03193 or BAA13334_II00263 or BAA13334_II00955 or BAA13334_II01512 or BAA13334_II01736. KEGG R10116.
- H2O + Enoylglutaryl-[acp] methyl ester <-> 3-Hydroxyglutaryl-[acp] methyl ester in the intracellular. 3-hydroxyglutaryl-[acp]-methyl-ester hydro-lyase (EC 4.2.1.59), encoded by BAA13334_I02136. KEGG R10117.
- H(+) + NADPH + 3-Ketopimeloyl-[acp] methyl ester <-> NADP(+) + 3-Hydroxypimeloyl-[acp] methyl ester in the intracellular. 3-hydroxypimeloyl-[acp]-methyl-ester:NADP+ oxidoreductase (EC 1.1.1.100), encoded by BAA13334_I00734 or BAA13334_I03193 or BAA13334_II00263 or BAA13334_II00955 or BAA13334_II01512 or BAA13334_II01736. KEGG R10120.
- H2O + Enoylpimeloyl-[acp] methyl ester <-> 3-Hydroxypimeloyl-[acp] methyl ester in the intracellular. 3-hydroxypimeloyl-[acp]-methyl-ester hydro-lyase (EC 4.2.1.59), encoded by BAA13334_I02136. KEGG R10121.
- H(+) + NADPH + Enoylpimeloyl-[acp] methyl ester <-> Pimelyl-[acyl-carrier protein] methyl ester + NADP(+) in the intracellular. pimelyl-[acyl-carrier protein]-methyl-ester:NADP+ oxidoreductase (EC 1.3.1.10), encoded by BAA13334_I00498 or BAA13334_I03256. KEGG R10122.
- CO(2) + holo-[acyl-carrier protein] + 3-Ketoglutaryl-[acp] methyl ester <-> carboxyacetyl-[acyl-carrier protein] + Malonyl-[acp] methyl ester in the intracellular. malonyl-[acyl-carrier protein]-methyl-ester:malonyl-[acyl-carrier protein] C-acyltransferase (EC 2.3.1.179, 2.3.1.41), encoded by BAA13334_I00497 or BAA13334_I02601 or BAA13334_I02603 or BAA13334_I03190. KEGG R10115.

Genes: BAA13334_I02668, BAA13334_II01385, BAA13334_II01389, BAA13334_II01391, BAA13334_II01387, BAA13334_I00734, BAA13334_I03193, BAA13334_II00263, BAA13334_II00955, BAA13334_II01512, BAA13334_II01736, BAA13334_I02136, BAA13334_I00498, BAA13334_I03256, BAA13334_I00497, BAA13334_I02601, BAA13334_I02603, BAA13334_I03190

Subsystem: Biotin metabolism